One subsystem of filtered-Reactions.tbl (DriesClose/Validation-PaRMMoSaHN), a genome-scale metabolic model of an organism or community that the file does not name: 16 reactions and 6 genes.

1. 2-phospho-D-glycerate hydro-lyase (phosphoenolpyruvate-forming), EC 4.2.1.11
   2-Phospho-D-glycerate ⇌ H2O + Phosphoenolpyruvate  (cytosol)
   Genes: EABAIN_01580 or EABAIN_03285

2. ATP:pyruvate 2-O-phosphotransferase, EC 2.7.1.40
   H+ + ADP + Phosphoenolpyruvate → Pyruvate + ATP  (cytosol)
   Genes: EABAIN_07170

3. 2-dehydro-3-deoxy-D-galactonate-6-phosphate D-glyceraldehyde-3-phosphate-lyase (pyruvate-forming), EC 4.1.2.55, 4.1.2.14
   2-Dehydro-3-deoxy-D-galactonate 6-phosphate ⇌ Pyruvate + Glyceraldehyde3-phosphate  (cytosol)

4. 2-dehydro-3-deoxy-D-gluconate-6-phosphate D-glyceraldehyde-3-phosphate-lyase, EC 4.1.2.55, 4.1.2.14
   2-Keto-3-deoxy-6-phosphogluconate ⇌ Pyruvate + Glyceraldehyde3-phosphate  (cytosol)

5. D-4-Hydroxy-2-oxoglutarate glyoxylate-lyase, EC 4.1.2.55, 4.1.2.14
   (2R)-2-hydroxy-4-oxopentanedioate ⇌ Pyruvate + Glyoxalate  (cytosol)
   Genes: EABAIN_03340

6. GTP:pyruvate 2-O-phosphotransferase, EC 2.7.1.40
   H+ + Phosphoenolpyruvate + GDP → Pyruvate + GTP  (cytosol)
   Genes: EABAIN_07170

7. CTP:pyruvate 2-O-phosphotransferase, EC 2.7.1.40
   H+ + Phosphoenolpyruvate + CDP → Pyruvate + CTP  (cytosol)
   Genes: EABAIN_07170

8. UTP:pyruvate 2-O-phosphotransferase, EC 2.7.1.40
   H+ + UDP + Phosphoenolpyruvate → Pyruvate + UTP  (cytosol)
   Genes: EABAIN_07170

9. ITP:pyruvate 2-O-phosphotransferase, EC 2.7.1.40
   H+ + Phosphoenolpyruvate + IDP → Pyruvate + ITP  (cytosol)
   Genes: EABAIN_07170

10. dATP:pyruvate 2-O-phosphotransferase, EC 2.7.1.40
   H+ + Phosphoenolpyruvate + dADP → Pyruvate + dATP  (cytosol)
   Genes: EABAIN_07170

11. dGTP:pyruvate 2-O-phosphotransferase, EC 2.7.1.40
   H+ + Phosphoenolpyruvate + dGDP → Pyruvate + dGTP  (cytosol)
   Genes: EABAIN_07170

12. NTP:pyruvate O2-phosphotransferase, EC 2.7.1.40
   H+ + Phosphoenolpyruvate + NDP → Pyruvate + NTP  (cytosol)
   Genes: EABAIN_07170

13. D-gluconate hydro-lyase (2-dehydro-3-deoxy-D-gluconate-forming), EC 4.2.1.140, 4.2.1.39
   GLCN → H2O + 2-keto-3-deoxygluconate  (cytosol)
   Genes: EABAIN_06470

14. ATP:2-dehydro-3-deoxy-D-gluconate 6-phosphotransferase, EC 2.7.1.178, 2.7.1.45
   ATP + 2-keto-3-deoxygluconate → H+ + ADP + 2-Keto-3-deoxy-6-phosphogluconate  (cytosol)
   Genes: EABAIN_08785

15. ATP:2-dehydro-3-deoxy-D-gluconate 6-phosphotransferase, EC 2.7.1.178, 2.7.1.45
   ATP + 2-keto-3-deoxygluconate → H+ + ADP + 2-Dehydro-3-deoxy-D-galactonate 6-phosphate  (cytosol)
   Genes: EABAIN_08785

16. 3-Phospho-D-erythronate hydro-lyase, EC 4.2.1.11
   3-Phospho-D-erythronate ⇌ H2O + Phosphoenol-4-deoxy-3-tetrulosonate  (cytosol)
   Genes: EABAIN_01580 or EABAIN_03285

Subsystem: Entner-Doudoroff pathway III (semi-phosphorylative)